1316410.3 (emmamglass/PATHGENN): Sulfur metabolism
Organism: Streptococcus sp. HSISS1
3 reactions and 4 genes.
The model file names no subsystems; reactions are grouped by the subsystem or pathway that their identifiers have in BiGG, VMH, KEGG or MetaCyc, so a group may be only a fragment of its pathway.
The model names genes by KEGG entries, such as lpw:LpgJCM5343_04160. These are probably homologs, not this organism's own genes.

1. 3'-Phospho-5'-Adenylyl Sulfate 3'-Phosphohydrolase, EC 3.1.3.7
   H2O + 3-phosphoadenylylsulfate → Phosphate + APS  (cytosol)
   Genes: lpw:LpgJCM5343_04160 or ssah:HSISS4_01127 or roc:HF520_08895

2. Sulfite Reductase (Ferredoxin), EC 1.8.7.1
   6 Reducedferredoxin + 6 H+ + Sulfite ⇌ 6 Oxidizedferredoxin + 3 H2O + H2S  (cytosol)
   Genes: pmx:PERMA_0517

3. Amp,Sulfite:Acceptor Oxidoreductase (Adenosine-5'-Phosphosulfate-Forming), EC 1.8.99.2
   FAD + AMP + H+ + Sulfite → APS + FADH2  (cytosol)

Genes: lpw:LpgJCM5343_04160, ssah:HSISS4_01127, roc:HF520_08895, pmx:PERMA_0517